AGORA2 Salmonella enterica subsp enterica serovar Montevideo str ATCC BAA710: genome-scale metabolic model of Salmonella enterica subsp enterica serovar Montevideo str ATCC BAA710 (version 2.01)
AGORA2 reconstructs the metabolism of human-associated microbes: drafts from KBase/ModelSEED refined with the DEMETER pipeline (Heinken et al. 2023, PMID 36658342).

The model has 3007 reactions, 2491 metabolites and 901 genes. Metabolites by compartment: cytosol 1463, extracellular space 514, periplasm 514.

Subsystems (reactions, genes):
- Transport, periplasmatic: 1065, 0
- Exchange/demand reaction: 532, 102
- Glycerophospholipid metabolism: 189, 25
- Drug metabolism: 180, 4
- Fatty acid synthesis: 115, 7
- Nucleotide interconversion: 75, 43
- Glycolysis/gluconeogenesis: 36, 37
- Vitamin B12 metabolism: 36, 28
- Cell wall biosynthesis: 35, 22
- Arginine and proline metabolism: 32, 29
- Valine, leucine, and isoleucine metabolism: 31, 30
- Reactions with no subsystem: 31, 17
- Lipopolysaccharide biosynthesis: 30, 21
- Pentose phosphate pathway: 28, 28
- Ubiquinone and other terpenoid-quinone biosynthesis: 24, 18
- Pyruvate metabolism: 23, 30
- Folate metabolism: 23, 19
- Pyrimidine synthesis: 23, 16
- Citric acid cycle: 22, 32
- Methionine and cysteine metabolism: 20, 23
- Starch and sucrose metabolism: 20, 13
- Fructose and mannose metabolism: 19, 18
- Peptide metabolism: 18, 7
- Glycine, serine, alanine, and threonine metabolism: 18, 23
- NAD metabolism: 18, 18
- Biotin metabolism: 17, 9
- Histidine metabolism: 17, 14
- Pentose and glucuronate interconversions: 16, 18
- Aminosugar metabolism: 16, 15
- Lysine metabolism: 15, 13
- Terpenoid backbone biosynthesis: 15, 9
- Tyrosine metabolism: 14, 15
- Vitamin B6 metabolism: 13, 13
- Purine synthesis: 13, 12
- Thiamine metabolism: 13, 14
- Vitamin B2 metabolism: 13, 13
- CoA synthesis: 12, 12
- Pyrimidine catabolism: 12, 8
- Phenylalanine metabolism: 11, 18
- Propanoate metabolism: 10, 15
- Purine catabolism: 10, 10
- Fatty acid oxidation: 10, 7
- Alanine and aspartate metabolism: 10, 15
- Glyoxylate and dicarboxylate metabolism: 10, 15
- Tryptophan metabolism: 9, 12
- Heme synthesis: 9, 8
- Butanoate metabolism: 8, 9
- Glutathione metabolism: 8, 11
- Glutamate metabolism: 8, 12
- Urea cycle: 7, 10
- Ascorbate and aldarate metabolism: 6, 4
- Sulfur metabolism: 6, 8
- Galactose metabolism: 6, 6
- Unassigned: 6, 9
- Others: 5, 6
- Beta-alanine metabolism: 4, 3
- Cholesterol metabolism: 4, 3
- Nucleotide salvage pathway: 3, 3
- Plant polysaccharide degradation: 3, 1
- Inositol phosphate metabolism: 3, 1
- ROS detoxification: 3, 6
- Biosynthesis of siderophore group nonribosomal peptides: 2, 2
- Nucleotide sugar metabolism: 2, 2
- tRNA Charging: 2, 2
- Nitrogen metabolism: 2, 1
- Carbon fixation pathways in prokaryotes: 1, 2
- Phosphonate and phosphinate metabolism: 1, 1
- Aminobenzoate degradation: 1, 1
- Transport, extracellular: 1, 0
- Tetrahydrobiopterin metabolism: 1, 1
- Miscellaneous: 1, 1
- Squalene and cholesterol synthesis: 1, 1
- Aminophosphonate metabolism: 1, 1
- Oxidative phosphorylation: 1, 1
- Lipoate metabolism: 1, 2
- Selenoamino acid metabolism: 1, 1